One subsystem of KBase model GCF_000014045.1, a genome-scale metabolic model of Roseobacter denitrificans OCh 114: 13 reactions and 24 genes.
The model file names no subsystems; reactions are grouped by the subsystem or pathway that their identifiers have in BiGG, VMH, KEGG or MetaCyc, so a group may be only a fragment of its pathway.

1. (S)-1-pyrroline-5-carboxylate:NAD+ oxidoreductase, EC 1.5.1.12
   2 H2O + NAD + 1-Pyrroline-5-carboxylate <-> NADH + L-Glutamate + H+  (cytosol)
   Genes: RD1_RS11540

2. L-glutamine:D-fructose-6-phosphate isomerase (deaminating), EC 2.6.1.16
   L-Glutamine + D-fructose-6-phosphate <-> L-Glutamate + D-Glucosamine phosphate  (cytosol)
   Genes: RD1_RS15185 and RD1_RS11115

3. L-Glutamate:NAD+ oxidoreductase (deaminating), EC 1.4.1.2, 1.4.1.3, 1.4.1.4
   H2O + NAD + L-Glutamate <-> NADH + NH3 + 2-Oxoglutarate + H+  (cytosol)
   Genes: RD1_RS08240

4. 4-Aminobutanoate:2-oxoglutarate aminotransferase, EC 2.6.1.19
   2-Oxoglutarate + GABA <-> L-Glutamate + 4-Oxobutanoate  (cytosol)
   Genes: RD1_RS03860

5. L-Glutamate:ammonia ligase (ADP-forming), EC 6.3.1.2
   ATP + NH3 + L-Glutamate -> ADP + Phosphate + L-Glutamine + H+  (cytosol)
   Genes: RD1_RS19450 and RD1_RS11840

6. L-aspartate:L-glutamine amido-ligase (AMP-forming), EC 6.3.5.4
   H2O + ATP + L-Aspartate + L-Glutamine -> PPi + AMP + L-Glutamate + 2 H+ + L-Asparagine  (cytosol)
   Genes: RD1_RS17620

7. L-Glutamate:NADP+ oxidoreductase (deaminating), EC 1.4.1.3, 1.4.1.4
   H2O + NADP + L-Glutamate <-> NADPH + NH3 + 2-Oxoglutarate + H+  (cytosol)
   Genes: RD1_RS11270 and RD1_RS08240

8. L-Aspartate:2-oxoglutarate aminotransferase, EC 2.6.1.1
   2-Oxoglutarate + L-Aspartate <-> L-Glutamate + Oxaloacetate  (cytosol)
   Genes: RD1_RS08470 and RD1_RS00360 and RD1_RS04300 and RD1_RS17820 and RD1_RS14700

9. L-Glutamate:NADP+ oxidoreductase (transaminating), EC 1.4.1.13
   NADP + 2 L-Glutamate <-> NADPH + 2-Oxoglutarate + L-Glutamine + H+  (cytosol)
   Genes: RD1_RS19455 and RD1_RS00285 and RD1_RS07665 and RD1_RS00270 and RD1_RS09660

10. L-Glutamine amidohydrolase, EC 3.5.1.2, 3.5.1.38, 6.3.5.4
   H2O + L-Glutamine -> NH3 + L-Glutamate  (cytosol)
   Genes: RD1_RS12345 or RD1_RS05605

11. L-Alanine:NAD+ oxidoreductase (deaminating), EC 1.4.1.1
   H2O + NAD + L-Alanine <-> NADH + NH3 + Pyruvate + H+  (cytosol)
   Genes: RD1_RS04765

12. L-Citrulline:L-aspartate ligase (AMP-forming), EC 6.3.4.5
   ATP + L-Aspartate + Citrulline <-> PPi + AMP + 2 H+ + L-Argininosuccinate  (cytosol)
   Genes: RD1_RS01945

13. 2-(Nomega-L-arginino)succinate arginine-lyase (fumarate-forming), EC 4.3.2.1
   L-Argininosuccinate <-> L-Arginine + Fumarate  (cytosol)
   Genes: RD1_RS07350

Subsystem: Alanine, aspartate and glutamate metabolism